SRR9275225.asm1 (Gibbons-Lab/2021_microbiome_course_data): Glycine, serine and threonine metabolism
Organism: an organism or community that the file does not name
8 reactions and 8 genes.
The model file names no subsystems; reactions are grouped by the subsystem or pathway that their identifiers have in BiGG, VMH, KEGG or MetaCyc, so a group may be only a fragment of its pathway.

reaction | equation | compartment | EC | gene rule | PMID
CHOLD3 | Choline + Nicotinamide adenine dinucleotide phosphate → Betaine aldehyde + H+ + Nicotinamide adenine dinucleotide phosphate - reduced | cytosol | - | k141_24_154 or k141_24_63 | -
Betaine-aldehyde dehydrogenase | Betaine aldehyde + H2O + Nicotinamide adenine dinucleotide → Glycine betaine + 2 H+ + Nicotinamide adenine dinucleotide - reduced | cytosol | 1.2.1.8 | - | -
DABAAT | L-2,4-Diaminobutanoate + 2-Oxoglutarate + H+ → L-Aspartate 4-semialdehyde + L-Glutamate | cytosol | 2.6.1.76 | k141_23_14 | -
Glycine-cleavage complex | Glycine + H+ + Lipoylprotein S2X → S Aminomethyldihydrolipoylprotein CH6NS2X + CO2 | cytosol | 1.4.4.2 | k141_60_17 or (k141_24_108 and k141_60_17) | -
2-Oxobutanoate dehydrogenase, cytosolic | 2-Oxobutanoate + Coenzyme A + Nicotinamide adenine dinucleotide → CO2 + Nicotinamide adenine dinucleotide - reduced + Propanoyl-CoA | cytosol | - | k141_24_108 or k141_61_83 | -
SERDA | L-Serine → 2-aminoprop-2-enoate + H2O + H+ | cytosol | - | k141_61_139 | -
APDH | 2-aminoprop-2-enoate + H2O + H+ → Ammonium + Pyruvate | cytosol | - | - | -
L-serine ammonia-lyase | L-Serine → H+ + Ammonia + Pyruvate | cytosol | 4.3.1.15, 4.3.1.17, 4.3.1.19 | k141_43_2 | -

Genes: k141_24_154, k141_24_63, k141_23_14, k141_60_17, k141_24_108, k141_61_83, k141_61_139, k141_43_2